One subsystem of PP2016-00593DR3_Data3Model_Photoautotrophy (Apolinario8/UC_projeto), a genome-scale metabolic model of an organism or community that the file does not name: 3 reactions and 3 genes.
The model file names no subsystems; reactions are grouped by the subsystem or pathway that their identifiers have in BiGG, VMH, KEGG or MetaCyc, so a group may be only a fragment of its pathway.

reaction | equation | compartment | EC | gene rule | PMID
acetamide transport, extracellular | acetamide [extracellular] ⇌ acetamide [cytoplasm] | several | - | - | -
phosphate transport, extracellular | H+ [extracellular] + Phosphate [extracellular] ⇌ H+ [cytoplasm] + Phosphate [cytoplasm] | several | - | (maker_Scaffold_708-augustus-gene-0.102) or (genemark_Scaffold_132-abinit-gene-0.10) or (maker_Scaffold_210-snap-gene-0.15) | -
succinate transport via diffusion | Succinate [extracellular] ⇌ Succinate [cytoplasm] | several | - | - | -

Subsystem: Transport of unknown mechanism